One subsystem of SRR9220600.asm1 (Gibbons-Lab/2021_microbiome_course_data), a genome-scale metabolic model of an organism or community that the file does not name: 7 reactions and 14 genes.
The model file names no subsystems; reactions are grouped by the subsystem or pathway that their identifiers have in BiGG, VMH, KEGG or MetaCyc, so a group may be only a fragment of its pathway.

reaction | equation | compartment | EC | gene rule | PMID
A6PAG | ATP + D-Galactose => ADP + D-Galactose 6-phosphate + H+ | cytosol | - | k141_29_76 | -
CD6P | CTP + D-Fructose 6-phosphate => CDP + D-Fructose 1,6-bisphosphate + H+ | cytosol | - | k141_16_69 | -
D Fructose 1 phosphate D glyceraldehyde 3 phosphate lyase | D-Fructose 1-phosphate <=> Dihydroxyacetone phosphate + D-Glyceraldehyde | cytosol | 4.1.2.13 | k141_35_162 or k141_65_146 or k141_68_317 | -
ID6P | D-Fructose 6-phosphate + ITP => D-Fructose 1,6-bisphosphate + H+ + IDP | cytosol | - | k141_16_69 | -
Mannose 1 phosphate guanylyltransferase | GTP + H+ + D-Mannose 1-phosphate => GDP-D-mannose + Diphosphate | cytosol | 2.7.7.13 | k141_24_90 or k141_68_264 or k141_68_274 | -
D sorbitol dehydrogenase  D fructose producing | NAD+ + D-Sorbitol => D-Fructose + H+ + NADH | cytosol | 1.1.1.14, 1.1.1.15 | k141_30_47 or k141_36_11 or k141_39_38 or k141_59_210 or k141_68_312 or k141_90_67 | -
UTP:D-fructose-6-phosphate 1-phosphotransferase EC:2.7.1.11 | D-Fructose 6-phosphate + UTP => D-Fructose 1,6-bisphosphate + H+ + UDP | cytosol | - | k141_16_69 | -

Subsystem: Fructose and mannose metabolism